A KEGG organism pathway
Organism: Selenomonas sp. TAMA-11512 (Prokaryotes > Bacteria > other Bacillota > Selenomonas)
The steps and any description are KEGG's general ones. This genome's genes are matched to them by orthology.
Only part of this genome's gene assignments is listed here. (part 1 of 5)

Reaction sequence 1:
1. Acetyl-[acyl-carrier protein] + Malonyl-[acyl-carrier protein] <=> Acetoacetyl-[acp]. Acetyl-[acyl-carrier protein] + Malonyl-[acyl-carrier protein] <=> Acetoacetyl-[acp] + CO2 + Acyl-carrier protein (R04355, EC 2.3.1.179). Catalysed by 3-oxoacyl-[acyl-carrier-protein] synthase II: fabF (TAMA11512_18570).
2. Acetoacetyl-[acp] <=> (3R)-3-Hydroxybutanoyl-[acyl-carrier protein]. (3R)-3-Hydroxybutanoyl-[acyl-carrier protein] + NADP+ <=> Acetoacetyl-[acp] + NADPH + H+ (R04533, EC 1.1.1.100). Catalysed by 3-oxoacyl-[acyl-carrier protein] reductase: fabG (TAMA11512_18600).
3. (3R)-3-Hydroxybutanoyl-[acyl-carrier protein] <=> But-2-enoyl-[acyl-carrier protein]. (3R)-3-Hydroxybutanoyl-[acyl-carrier protein] <=> But-2-enoyl-[acyl-carrier protein] + H2O (R04428, EC 4.2.1.59). Catalysed by 3-hydroxyacyl-[acyl-carrier-protein] dehydratase: fabZ (TAMA11512_19740).
4. But-2-enoyl-[acyl-carrier protein] <=> Butyryl-[acp]. Butyryl-[acp] + NAD+ <=> But-2-enoyl-[acyl-carrier protein] + NADH + H+ (R04429, EC 1.3.1.9). Catalysed by enoyl-[acyl-carrier protein] reductase II: fabK_1 (TAMA11512_18620), fabK_2 (TAMA11512_22500).
5. Butyryl-[acp] + Malonyl-[acyl-carrier protein] <=> 3-Oxohexanoyl-[acp]. Butyryl-[acp] + Malonyl-[acyl-carrier protein] <=> 3-Oxohexanoyl-[acp] + CO2 + Acyl-carrier protein (R04952, EC 2.3.1.179). Catalysed by 3-oxoacyl-[acyl-carrier-protein] synthase II: fabF.
6. 3-Oxohexanoyl-[acp] <=> (3R)-3-Hydroxyhexanoyl-[acyl-carrier protein]. (3R)-3-Hydroxyhexanoyl-[acyl-carrier protein] + NADP+ <=> 3-Oxohexanoyl-[acp] + NADPH + H+ (R04953, EC 1.1.1.100). Catalysed by 3-oxoacyl-[acyl-carrier protein] reductase: fabG.
7. (3R)-3-Hydroxyhexanoyl-[acyl-carrier protein] <=> trans-Hex-2-enoyl-[acp]. (3R)-3-Hydroxyhexanoyl-[acyl-carrier protein] <=> trans-Hex-2-enoyl-[acp] + H2O (R04954, EC 4.2.1.59). Catalysed by 3-hydroxyacyl-[acyl-carrier-protein] dehydratase: fabZ.
8. trans-Hex-2-enoyl-[acp] <=> Hexanoyl-[acp]. Hexanoyl-[acp] + NAD+ <=> trans-Hex-2-enoyl-[acp] + NADH + H+ (R04955, EC 1.3.1.9). Catalysed by enoyl-[acyl-carrier protein] reductase II: fabK_1, fabK_2.
9. Hexanoyl-[acp] + Malonyl-[acyl-carrier protein] <=> 3-Oxooctanoyl-[acp]. Hexanoyl-[acp] + Malonyl-[acyl-carrier protein] <=> 3-Oxooctanoyl-[acp] + CO2 + Acyl-carrier protein (R04957, EC 2.3.1.179). Catalysed by 3-oxoacyl-[acyl-carrier-protein] synthase II: fabF.
10. 3-Oxooctanoyl-[acp] <=> (3R)-3-Hydroxyoctanoyl-[acyl-carrier protein]. (3R)-3-Hydroxyoctanoyl-[acyl-carrier protein] + NADP+ <=> 3-Oxooctanoyl-[acp] + NADPH + H+ (R04536, EC 1.1.1.100). Catalysed by 3-oxoacyl-[acyl-carrier protein] reductase: fabG.
11. (3R)-3-Hydroxyoctanoyl-[acyl-carrier protein] <=> trans-Oct-2-enoyl-[acp]. (3R)-3-Hydroxyoctanoyl-[acyl-carrier protein] <=> trans-Oct-2-enoyl-[acp] + H2O (R04537, EC 4.2.1.59). Catalysed by 3-hydroxyacyl-[acyl-carrier-protein] dehydratase: fabZ.
12. trans-Oct-2-enoyl-[acp] <=> Octanoyl-[acp]. Octanoyl-[acp] + NAD+ <=> trans-Oct-2-enoyl-[acp] + NADH + H+ (R04958, EC 1.3.1.9). Catalysed by enoyl-[acyl-carrier protein] reductase II: fabK_1, fabK_2.
13. Octanoyl-[acp] + Malonyl-[acyl-carrier protein] <=> 3-Oxodecanoyl-[acp]. Octanoyl-[acp] + Malonyl-[acyl-carrier protein] <=> 3-Oxodecanoyl-[acp] + CO2 + Acyl-carrier protein (R04960, EC 2.3.1.179). Catalysed by 3-oxoacyl-[acyl-carrier-protein] synthase II: fabF.
14. 3-Oxodecanoyl-[acp] <=> (3R)-3-Hydroxydecanoyl-[acyl-carrier protein]. (3R)-3-Hydroxydecanoyl-[acyl-carrier protein] + NADP+ <=> 3-Oxodecanoyl-[acp] + NADPH (R04534, EC 1.1.1.100). Catalysed by 3-oxoacyl-[acyl-carrier protein] reductase: fabG.
15. (3R)-3-Hydroxydecanoyl-[acyl-carrier protein] <=> trans-Dec-2-enoyl-[acp]. (3R)-3-Hydroxydecanoyl-[acyl-carrier protein] <=> trans-Dec-2-enoyl-[acp] + H2O (R04535, EC 4.2.1.59). Catalysed by 3-hydroxyacyl-[acyl-carrier-protein] dehydratase: fabZ.
16. trans-Dec-2-enoyl-[acp] <=> Decanoyl-[acp]. Decanoyl-[acp] + NAD+ <=> trans-Dec-2-enoyl-[acp] + NADH + H+ (R04961, EC 1.3.1.9). Catalysed by enoyl-[acyl-carrier protein] reductase II: fabK_1, fabK_2.
17. Decanoyl-[acp] + Malonyl-[acyl-carrier protein] <=> 3-Oxododecanoyl-[acp]. Decanoyl-[acp] + Malonyl-[acyl-carrier protein] <=> 3-Oxododecanoyl-[acp] + CO2 + Acyl-carrier protein (R04963, EC 2.3.1.179). Catalysed by 3-oxoacyl-[acyl-carrier-protein] synthase II: fabF.
18. 3-Oxododecanoyl-[acp] <=> (3R)-3-Hydroxydodecanoyl-[acyl-carrier protein]. (3R)-3-Hydroxydodecanoyl-[acyl-carrier protein] + NADP+ <=> 3-Oxododecanoyl-[acp] + NADPH + H+ (R04964, EC 1.1.1.100). Catalysed by 3-oxoacyl-[acyl-carrier protein] reductase: fabG.
19. (3R)-3-Hydroxydodecanoyl-[acyl-carrier protein] <=> trans-Dodec-2-enoyl-[acp]. (3R)-3-Hydroxydodecanoyl-[acyl-carrier protein] <=> trans-Dodec-2-enoyl-[acp] + H2O (R04965, EC 4.2.1.59). Catalysed by 3-hydroxyacyl-[acyl-carrier-protein] dehydratase: fabZ.
20. trans-Dodec-2-enoyl-[acp] <=> Dodecanoyl-[acyl-carrier protein]. Dodecanoyl-[acyl-carrier protein] + NAD+ <=> trans-Dodec-2-enoyl-[acp] + NADH + H+ (R04724, EC 1.3.1.9). Catalysed by enoyl-[acyl-carrier protein] reductase II: fabK_1, fabK_2.
21. Dodecanoyl-[acyl-carrier protein] + Malonyl-[acyl-carrier protein] <=> 3-Oxotetradecanoyl-[acp]. Dodecanoyl-[acyl-carrier protein] + Malonyl-[acyl-carrier protein] <=> 3-Oxotetradecanoyl-[acp] + CO2 + Acyl-carrier protein (R04726, EC 2.3.1.179). Catalysed by 3-oxoacyl-[acyl-carrier-protein] synthase II: fabF.
22. 3-Oxotetradecanoyl-[acp] <=> (3R)-3-Hydroxytetradecanoyl-[acyl-carrier protein]. (3R)-3-Hydroxytetradecanoyl-[acyl-carrier protein] + NADP+ <=> 3-Oxotetradecanoyl-[acp] + NADPH + H+ (R04566, EC 1.1.1.100). Catalysed by 3-oxoacyl-[acyl-carrier protein] reductase: fabG.
23. (3R)-3-Hydroxytetradecanoyl-[acyl-carrier protein] <=> trans-Tetradec-2-enoyl-[acp]. (3R)-3-Hydroxytetradecanoyl-[acyl-carrier protein] <=> trans-Tetradec-2-enoyl-[acp] + H2O (R04568, EC 4.2.1.59). Catalysed by 3-hydroxyacyl-[acyl-carrier-protein] dehydratase: fabZ.
24. trans-Tetradec-2-enoyl-[acp] <=> Tetradecanoyl-[acp]. Tetradecanoyl-[acp] + NAD+ <=> trans-Tetradec-2-enoyl-[acp] + NADH + H+ (R04966, EC 1.3.1.9). Catalysed by enoyl-[acyl-carrier protein] reductase II: fabK_1, fabK_2.
25. Tetradecanoyl-[acp] + Malonyl-[acyl-carrier protein] <=> 3-Oxohexadecanoyl-[acp]. Tetradecanoyl-[acp] + Malonyl-[acyl-carrier protein] <=> 3-Oxohexadecanoyl-[acp] + CO2 + Acyl-carrier protein (R04968, EC 2.3.1.179). Catalysed by 3-oxoacyl-[acyl-carrier-protein] synthase II: fabF.
26. 3-Oxohexadecanoyl-[acp] <=> (3R)-3-Hydroxypalmitoyl-[acyl-carrier protein]. (3R)-3-Hydroxypalmitoyl-[acyl-carrier protein] + NADP+ <=> 3-Oxohexadecanoyl-[acp] + NADPH + H+ (R04543, EC 1.1.1.100). Catalysed by 3-oxoacyl-[acyl-carrier protein] reductase: fabG.
27. (3R)-3-Hydroxypalmitoyl-[acyl-carrier protein] <=> trans-Hexadec-2-enoyl-[acp]. (3R)-3-Hydroxypalmitoyl-[acyl-carrier protein] <=> trans-Hexadec-2-enoyl-[acp] + H2O (R04544, EC 4.2.1.59). Catalysed by 3-hydroxyacyl-[acyl-carrier-protein] dehydratase: fabZ.
28. trans-Hexadec-2-enoyl-[acp] <=> Hexadecanoyl-[acp]. Hexadecanoyl-[acp] + NAD+ <=> trans-Hexadec-2-enoyl-[acp] + NADH + H+ (R04969, EC 1.3.1.9). Catalysed by enoyl-[acyl-carrier protein] reductase II: fabK_1, fabK_2.

Reaction sequence 2:
1. Uroporphyrinogen III <=> Precorrin 2. 2 S-Adenosyl-L-methionine + Uroporphyrinogen III <=> 2 S-Adenosyl-L-homocysteine + Precorrin 2 (R03194, EC 2.1.1.107). Catalysed by uroporphyrinogen III methyltransferase / synthase: cobA (TAMA11512_19190).
2. Precorrin 2 <=> Sirohydrochlorin. Precorrin 2 + NAD+ <=> Sirohydrochlorin + NADH + H+ (R03947, EC 1.3.1.76). Catalysed by precorrin-2 dehydrogenase: TAMA11512_19220.
3. Sirohydrochlorin <=> Cobalt-sirohydrochlorin. Sirohydrochlorin + Cobalt ion <=> Cobalt-sirohydrochlorin + 2 H+ (R05807, EC 4.99.1.3). Catalysed by sirohydrochlorin cobaltochelatase: TAMA11512_07950, TAMA11512_13880.
4. Cobalt-sirohydrochlorin <=> Cobalt-factor III. Cobalt-sirohydrochlorin + S-Adenosyl-L-methionine <=> Cobalt-factor III + S-Adenosyl-L-homocysteine (R05808, EC 2.1.1.151). Catalysed by precorrin-2/cobalt-factor-2 C20-methyltransferase: TAMA11512_13850.
5. Cobalt-factor III <=> Cobalt-precorrin 4. S-Adenosyl-L-methionine + Cobalt-factor III + Reduced acceptor <=> S-Adenosyl-L-homocysteine + Cobalt-precorrin 4 + Acceptor (R11580, EC 2.1.1.272). Catalysed by precorrin-3B C17-methyltransferase / cobalt-factor III methyltransferase: cobJ (TAMA11512_14900).
6. Cobalt-precorrin 4 <=> Cobalt-precorrin 5A. Cobalt-precorrin 4 + S-Adenosyl-L-methionine <=> Cobalt-precorrin 5A + S-Adenosyl-L-homocysteine (R05810, EC 2.1.1.271). Catalysed by precorrin-4/cobalt-precorrin-4 C11-methyltransferase: cobM (TAMA11512_14920).
7. Cobalt-precorrin 5A <=> Cobalt-precorrin 5B. Cobalt-precorrin 5A + H2O <=> Cobalt-precorrin 5B + Acetaldehyde (R07772, EC 3.7.1.12). Catalysed by cobalt-precorrin 5A hydrolase: TAMA11512_14910.
8. Cobalt-precorrin 5B <=> Cobalt-precorrin 6. Cobalt-precorrin 5B + S-Adenosyl-L-methionine <=> Cobalt-precorrin 6 + S-Adenosyl-L-homocysteine (R07773, EC 2.1.1.195). Catalysed by cobalt-precorrin-5B (C1)-methyltransferase: cbiD (TAMA11512_14950).
9. Cobalt-precorrin 6 <=> Cobalt-dihydro-precorrin 6. Cobalt-precorrin 6 + NADH + H+ <=> Cobalt-dihydro-precorrin 6 + NAD+ (R05812, EC 1.3.1.106). Catalysed by precorrin-6A/cobalt-precorrin-6A reductase: cobK (TAMA11512_14890).
10. Cobalt-dihydro-precorrin 6 <=> Cobalt-precorrin 7. Cobalt-dihydro-precorrin 6 + S-Adenosyl-L-methionine <=> Cobalt-precorrin 7 + S-Adenosyl-L-homocysteine + CO2 (R07774, EC 2.1.1.196). Catalysed by cobalt-precorrin-6B (C15)-methyltransferase: TAMA11512_14930.
11. Cobalt-precorrin 7 <=> Cobalt-precorrin 8. Cobalt-precorrin 7 + S-Adenosyl-L-methionine <=> Cobalt-precorrin 8 + S-Adenosyl-L-homocysteine (R07775, EC 2.1.1.289). Catalysed by cobalt-precorrin-7 (C5)-methyltransferase: cbiE (TAMA11512_14940).
12. Cobalt-precorrin 8 <=> Cobyrinate (R05814, EC 5.4.99.60). Catalysed by precorrin-8X/cobalt-precorrin-8 methylmutase: TAMA11512_14880.
13. Cobyrinate <=> Cob(II)yrinate a,c diamide. Cobyrinate + 2 L-Glutamine + 2 ATP + 2 H2O <=> Cob(II)yrinate a,c diamide + 2 L-Glutamate + 2 ADP + 2 Orthophosphate (R05815, EC 6.3.5.11). Catalysed by cobyrinic acid a,c-diamide synthase: TAMA11512_14870.

Reaction sequence 3:
1. Pyruvate <=> (S)-2-Acetolactate. (S)-2-Acetolactate + CO2 <=> 2 Pyruvate (R00226, EC 2.2.1.6). Catalysed by acetolactate synthase I/II/III large subunit: ilvB_1 (TAMA11512_05750), TAMA11512_10470, ilvB_2 (TAMA11512_21960); acetolactate synthase I/III small subunit: ilvN_1 (TAMA11512_05760), ilvN_2 (TAMA11512_10420).
2. (S)-2-Acetolactate <=> 3-Hydroxy-3-methyl-2-oxobutanoic acid (R05071, EC 1.1.1.86). Catalysed by ketol-acid reductoisomerase: ilvC (TAMA11512_10430).
3. 3-Hydroxy-3-methyl-2-oxobutanoic acid => (R)-2,3-Dihydroxy-3-methylbutanoate. (R)-2,3-Dihydroxy-3-methylbutanoate + NADP+ <=> 3-Hydroxy-3-methyl-2-oxobutanoic acid + NADPH + H+ (R04440, EC 1.1.1.86). Catalysed by ketol-acid reductoisomerase: ilvC.
- Alternative to steps 2-3: (S)-2-Acetolactate => (R)-2,3-Dihydroxy-3-methylbutanoate. (R)-2,3-Dihydroxy-3-methylbutanoate + NADP+ <=> (S)-2-Acetolactate + NADPH + H+ (R04439, EC 1.1.1.86). Catalysed by ketol-acid reductoisomerase: ilvC.
4. (R)-2,3-Dihydroxy-3-methylbutanoate <=> 3-Methyl-2-oxobutanoic acid. (R)-2,3-Dihydroxy-3-methylbutanoate <=> 3-Methyl-2-oxobutanoic acid + H2O (R04441, EC 4.2.1.9). Catalysed by dihydroxy-acid dehydratase: ilvD_1 (TAMA11512_05000), ilvD_2 (TAMA11512_12410).
5. 3-Methyl-2-oxobutanoic acid <=> L-Valine. L-Valine + 2-Oxoglutarate <=> 3-Methyl-2-oxobutanoic acid + L-Glutamate (R01214, EC 2.6.1.42). Catalysed by branched-chain amino acid aminotransferase: TAMA11512_14110.
6. New starting compound: 2-Oxobutanoate <=> (S)-2-Aceto-2-hydroxybutanoate. Pyruvate + 2-Oxobutanoate <=> (S)-2-Aceto-2-hydroxybutanoate + CO2 (R08648, EC 2.2.1.6). Catalysed by acetolactate synthase I/II/III large subunit: ilvB_1, TAMA11512_10470, ilvB_2; acetolactate synthase I/III small subunit: ilvN_1, ilvN_2.
7. (S)-2-Aceto-2-hydroxybutanoate <=> (R)-3-Hydroxy-3-methyl-2-oxopentanoate (R05069, EC 1.1.1.86). Catalysed by ketol-acid reductoisomerase: ilvC.
8. (R)-3-Hydroxy-3-methyl-2-oxopentanoate => (R)-2,3-Dihydroxy-3-methylpentanoate. (R)-2,3-Dihydroxy-3-methylpentanoate + NADP+ <=> (R)-3-Hydroxy-3-methyl-2-oxopentanoate + NADPH + H+ (R05068, EC 1.1.1.86). Catalysed by ketol-acid reductoisomerase: ilvC.
9. (R)-2,3-Dihydroxy-3-methylpentanoate <=> (S)-3-Methyl-2-oxopentanoic acid. (R)-2,3-Dihydroxy-3-methylpentanoate <=> (S)-3-Methyl-2-oxopentanoic acid + H2O (R05070, EC 4.2.1.9). Catalysed by dihydroxy-acid dehydratase: ilvD_1, ilvD_2.
10. (S)-3-Methyl-2-oxopentanoic acid <=> L-Isoleucine. L-Isoleucine + 2-Oxoglutarate <=> (S)-3-Methyl-2-oxopentanoic acid + L-Glutamate (R02199, EC 2.6.1.42). Catalysed by branched-chain amino acid aminotransferase: TAMA11512_14110.

Reaction sequence 4:
1. 5-Phospho-alpha-D-ribose 1-diphosphate <=> 1-(5-Phospho-D-ribosyl)-ATP. 1-(5-Phospho-D-ribosyl)-ATP + Diphosphate <=> ATP + 5-Phospho-alpha-D-ribose 1-diphosphate (R01071, EC 2.4.2.17). Catalysed by ATP phosphoribosyltransferase: hisG (TAMA11512_16360); ATP phosphoribosyltransferase regulatory subunit: hisZ (TAMA11512_16380).
2. 1-(5-Phospho-D-ribosyl)-ATP <=> Phosphoribosyl-AMP. 1-(5-Phospho-D-ribosyl)-ATP + H2O <=> Phosphoribosyl-AMP + Diphosphate (R04035, EC 3.6.1.31). Catalysed by phosphoribosyl-AMP cyclohydrolase / phosphoribosyl-ATP pyrophosphohydrolase: hisIE (TAMA11512_16290).
3. Phosphoribosyl-AMP <=> 5-(5-Phospho-D-ribosylaminoformimino)-1-(5-phosphoribosyl)-imidazole-4-carboxamide. Phosphoribosyl-AMP + H2O <=> 5-(5-Phospho-D-ribosylaminoformimino)-1-(5-phosphoribosyl)-imidazole-4-carboxamide (R04037, EC 3.5.4.19). Catalysed by phosphoribosyl-AMP cyclohydrolase / phosphoribosyl-ATP pyrophosphohydrolase: hisIE.
4. 5-(5-Phospho-D-ribosylaminoformimino)-1-(5-phosphoribosyl)-imidazole-4-carboxamide <=> N-(5'-Phospho-D-1'-ribulosylformimino)-5-amino-1-(5''-phospho-D-ribosyl)-4-imidazolecarboxamide (R04640, EC 5.3.1.16). Catalysed by phosphoribosylformimino-5-aminoimidazole carboxamide ribotide isomerase: hisA (TAMA11512_16310).
5. N-(5'-Phospho-D-1'-ribulosylformimino)-5-amino-1-(5''-phospho-D-ribosyl)-4-imidazolecarboxamide <=> D-erythro-1-(Imidazol-4-yl)glycerol 3-phosphate. N-(5'-Phospho-D-1'-ribulosylformimino)-5-amino-1-(5''-phospho-D-ribosyl)-4-imidazolecarboxamide + L-Glutamine <=> D-erythro-1-(Imidazol-4-yl)glycerol 3-phosphate + 1-(5'-Phosphoribosyl)-5-amino-4-imidazolecarboxamide + L-Glutamate (R04558, EC 4.3.2.10). Catalysed by imidazole glycerol-phosphate synthase subunit HisF: hisF (TAMA11512_16300); imidazole glycerol-phosphate synthase subunit HisH: hisH (TAMA11512_16320).
6. D-erythro-1-(Imidazol-4-yl)glycerol 3-phosphate <=> 3-(Imidazol-4-yl)-2-oxopropyl phosphate. D-erythro-1-(Imidazol-4-yl)glycerol 3-phosphate <=> 3-(Imidazol-4-yl)-2-oxopropyl phosphate + H2O (R03457, EC 4.2.1.19). Catalysed by imidazoleglycerol-phosphate dehydratase: hisB (TAMA11512_16330).
7. 3-(Imidazol-4-yl)-2-oxopropyl phosphate <=> L-Histidinol phosphate. L-Histidinol phosphate + 2-Oxoglutarate <=> 3-(Imidazol-4-yl)-2-oxopropyl phosphate + L-Glutamate (R03243, EC 2.6.1.9). Catalysed by histidinol-phosphate aminotransferase: hisC_1 (TAMA11512_16340), hisC_2 (TAMA11512_21910).
8. L-Histidinol phosphate <=> L-Histidinol. L-Histidinol phosphate + H2O <=> L-Histidinol + Orthophosphate (R03013, EC 3.1.3.15). Catalysed by histidinol-phosphatase (PHP family): TAMA11512_07140, TAMA11512_21120.
9. L-Histidinol <=> L-Histidinal. L-Histidinol + NAD+ <=> L-Histidinal + NADH + H+ (R03012, EC 1.1.1.23). Catalysed by histidinol dehydrogenase: hisD (TAMA11512_16350).
10. L-Histidinal <=> L-Histidine. L-Histidinal + H2O + NAD+ <=> L-Histidine + NADH + H+ (R01163, EC 1.1.1.23). Catalysed by histidinol dehydrogenase: hisD.

Reaction sequence 5:
1. alpha-D-Glucose <=> alpha-D-Glucose 6-phosphate. ATP + alpha-D-Glucose <=> ADP + alpha-D-Glucose 6-phosphate (R01786, EC 2.7.1.1). Catalysed by hexokinase: TAMA11512_10000, TAMA11512_17300.
2. alpha-D-Glucose 6-phosphate <=> D-Fructose 6-phosphate (R13199, EC 5.3.1.9). Catalysed by glucose-6-phosphate isomerase: TAMA11512_20600.
3. D-Fructose 6-phosphate <=> D-Fructose 1,6-bisphosphate. ATP + D-Fructose 6-phosphate <=> ADP + D-Fructose 1,6-bisphosphate (R00756, EC 2.7.1.11). Catalysed by 6-phosphofructokinase 1: pfkA_1 (TAMA11512_00320), pfkA_2 (TAMA11512_20160); ATP-dependent phosphofructokinase / diphosphate-dependent phosphofructokinase: pfp (TAMA11512_08470).
4. D-Fructose 1,6-bisphosphate <=> Glycerone phosphate + D-Glyceraldehyde 3-phosphate (R01068, EC 4.1.2.13). Catalysed by fructose-bisphosphate aldolase, class I: TAMA11512_16950; fructose-bisphosphate aldolase, class II: TAMA11512_01110, TAMA11512_04600, TAMA11512_12090.
5. Glycerone phosphate <=> D-Glyceraldehyde 3-phosphate. D-Glyceraldehyde 3-phosphate <=> Glycerone phosphate (R01015, EC 5.3.1.1). Catalysed by triosephosphate isomerase (TIM): tpiA (TAMA11512_03300), TAMA11512_04610, TAMA11512_17570.
6. D-Glyceraldehyde 3-phosphate <=> 3-Phospho-D-glyceroyl phosphate. D-Glyceraldehyde 3-phosphate + Orthophosphate + NAD+ <=> 3-Phospho-D-glyceroyl phosphate + NADH + H+ (R01061, EC 1.2.1.12). Catalysed by glyceraldehyde 3-phosphate dehydrogenase (phosphorylating): gap (TAMA11512_03280).
7. 3-Phospho-D-glyceroyl phosphate <=> 3-Phospho-D-glycerate. ATP + 3-Phospho-D-glycerate <=> ADP + 3-Phospho-D-glyceroyl phosphate (R01512, EC 2.7.2.3). Catalysed by phosphoglycerate kinase: TAMA11512_03290.
8. 3-Phospho-D-glycerate <=> 2-Phospho-D-glycerate. 2-Phospho-D-glycerate <=> 3-Phospho-D-glycerate (R01518, EC 5.4.2.12). Catalysed by 2,3-bisphosphoglycerate-independent phosphoglycerate mutase: gpmI (TAMA11512_03310).
9. 2-Phospho-D-glycerate <=> Phosphoenolpyruvate. 2-Phospho-D-glycerate <=> Phosphoenolpyruvate + H2O (R00658, EC 4.2.1.11). Catalysed by enolase 1/2/3: eno (TAMA11512_18370).
10. Phosphoenolpyruvate <=> Pyruvate. ATP + Pyruvate <=> ADP + Phosphoenolpyruvate (R00200, EC 2.7.1.40). Catalysed by pyruvate kinase: pyk (TAMA11512_20230).

Reaction sequence 6 (genes listed for only part of it):
1. L-Aspartate <=> 4-Phospho-L-aspartate. ATP + L-Aspartate <=> ADP + 4-Phospho-L-aspartate (R00480, EC 2.7.2.4). Catalysed by aspartate kinase: TAMA11512_15790.
2. 4-Phospho-L-aspartate <=> L-Aspartate 4-semialdehyde. L-Aspartate 4-semialdehyde + Orthophosphate + NADP+ <=> 4-Phospho-L-aspartate + NADPH + H+ (R02291, EC 1.2.1.11). Catalysed by aspartate-semialdehyde dehydrogenase: TAMA11512_15550.
3. L-Aspartate 4-semialdehyde <=> L-Homoserine. L-Homoserine + NAD+ <=> L-Aspartate 4-semialdehyde + NADH + H+ (R01773, EC 1.1.1.3). Catalysed by homoserine dehydrogenase: TAMA11512_11160. Alternatively: L-Homoserine + NADP+ <=> L-Aspartate 4-semialdehyde + NADPH + H+ (R01775, EC 1.1.1.3). Catalysed by homoserine dehydrogenase: TAMA11512_11160.
4. L-Homoserine <=> O-Succinyl-L-homoserine. Succinyl-CoA + L-Homoserine <=> CoA + O-Succinyl-L-homoserine (R01777, EC 2.3.1.46). Catalysed by homoserine O-succinyltransferase/O-acetyltransferase: metA (TAMA11512_03990).
5. O-Succinyl-L-homoserine <=> L-Cystathionine. O-Succinyl-L-homoserine + L-Cysteine <=> L-Cystathionine + Succinate (R03260, EC 2.5.1.48). Catalysed by cystathionine gamma-synthase: TAMA11512_02020.
6. From the product of step 3: L-Homoserine <=> O-Phospho-L-homoserine. ATP + L-Homoserine <=> ADP + O-Phospho-L-homoserine (R01771, EC 2.7.1.39). Catalysed by homoserine kinase: thrB (TAMA11512_11170).
7. O-Phospho-L-homoserine <=> L-Cystathionine. Reaction R13363.
8. L-Cystathionine <=> L-Homocysteine. L-Cystathionine + H2O <=> L-Homocysteine + Ammonia + Pyruvate (R01286, EC 4.4.1.13). Catalysed by cysteine-S-conjugate beta-lyase: patB (TAMA11512_02010).
9. L-Homocysteine <=> L-Methionine. 5-Methyltetrahydrofolate + L-Homocysteine <=> Tetrahydrofolate + L-Methionine (R00946, EC 2.1.1.13). Catalysed by 5-methyltetrahydrofolate--homocysteine methyltransferase: TAMA11512_00300.

Reaction sequence 7:
1. Oxaloacetate <=> Phosphoenolpyruvate. ATP + Oxaloacetate <=> ADP + Phosphoenolpyruvate + CO2 (R00341, EC 4.1.1.49). Catalysed by phosphoenolpyruvate carboxykinase (ATP): pckA (TAMA11512_10520).
2. Phosphoenolpyruvate <=> 2-Phospho-D-glycerate. Reaction R00658 (eno), as in step 9 of reaction sequence 5.
3. 2-Phospho-D-glycerate <=> 3-Phospho-D-glycerate. Reaction R01518 (gpmI), as in step 8 of reaction sequence 5.
4. 3-Phospho-D-glycerate <=> 3-Phospho-D-glyceroyl phosphate. Reaction R01512 (TAMA11512_03290), as in step 7 of reaction sequence 5.
5. 3-Phospho-D-glyceroyl phosphate <=> D-Glyceraldehyde 3-phosphate. Reaction R01061 (gap), as in step 6 of reaction sequence 5.
6. D-Glyceraldehyde 3-phosphate <=> Glycerone phosphate. Reaction R01015 (tpiA, TAMA11512_04610, TAMA11512_17570), as in step 5 of reaction sequence 5.
7. Glycerone phosphate + D-Glyceraldehyde 3-phosphate <=> D-Fructose 1,6-bisphosphate. Reaction R01068 (TAMA11512_16950, TAMA11512_01110, TAMA11512_04600, TAMA11512_12090), as in step 4 of reaction sequence 5.
8. D-Fructose 1,6-bisphosphate <=> D-Fructose 6-phosphate. D-Fructose 1,6-bisphosphate + H2O <=> D-Fructose 6-phosphate + Orthophosphate (R00762, EC 3.1.3.11). Catalysed by fructose-1,6-bisphosphatase III: TAMA11512_02640.

Reaction sequence 8:
1. GTP <=> Formamidopyrimidine nucleoside triphosphate. GTP + H2O <=> Formamidopyrimidine nucleoside triphosphate (R00428, EC 3.5.4.16). Catalysed by GTP cyclohydrolase IA: folE (TAMA11512_19090); GTP cyclohydrolase IB: folE2 (TAMA11512_08340).
2. Formamidopyrimidine nucleoside triphosphate <=> 2,5-Diaminopyrimidine nucleoside triphosphate. Formamidopyrimidine nucleoside triphosphate + H2O <=> 2,5-Diaminopyrimidine nucleoside triphosphate + Formate (R05046, EC 3.5.4.16). Catalysed by GTP cyclohydrolase IA: folE; GTP cyclohydrolase IB: folE2.
3. 2,5-Diaminopyrimidine nucleoside triphosphate <=> 2,5-Diamino-6-(5'-triphosphoryl-3',4'-trihydroxy-2'-oxopentyl)-amino-4-oxopyrimidine (R05048, EC 3.5.4.16). Catalysed by GTP cyclohydrolase IA: folE; GTP cyclohydrolase IB: folE2.
4. 2,5-Diamino-6-(5'-triphosphoryl-3',4'-trihydroxy-2'-oxopentyl)-amino-4-oxopyrimidine <=> 7,8-Dihydroneopterin 3'-triphosphate. 7,8-Dihydroneopterin 3'-triphosphate + H2O <=> 2,5-Diamino-6-(5'-triphosphoryl-3',4'-trihydroxy-2'-oxopentyl)-amino-4-oxopyrimidine (R04639, EC 3.5.4.16). Catalysed by GTP cyclohydrolase IA: folE; GTP cyclohydrolase IB: folE2.
5. 7,8-Dihydroneopterin 3'-triphosphate <=> 6-Carboxy-5,6,7,8-tetrahydropterin. 7,8-Dihydroneopterin 3'-triphosphate + H2O <=> 6-Carboxy-5,6,7,8-tetrahydropterin + Acetaldehyde + Triphosphate (R09959, EC 4.1.2.50). Catalysed by 6-pyruvoyltetrahydropterin/6-carboxytetrahydropterin synthase: queD (TAMA11512_10800).
6. 6-Carboxy-5,6,7,8-tetrahydropterin <=> 7-Carboxy-7-carbaguanine. 6-Carboxy-5,6,7,8-tetrahydropterin <=> 7-Carboxy-7-carbaguanine + Ammonia (R10002, EC 4.3.99.3). Catalysed by 7-carboxy-7-deazaguanine synthase: TAMA11512_10810.
7. 7-Carboxy-7-carbaguanine <=> 7-Cyano-7-carbaguanine. 2 ATP + Ammonia + 7-Carboxy-7-carbaguanine <=> 2 AMP + 2 Diphosphate + 7-Cyano-7-carbaguanine (R09978, EC 6.3.4.20). Catalysed by 7-cyano-7-deazaguanine synthase: queC (TAMA11512_08330).
8. 7-Cyano-7-carbaguanine <=> 7-Aminomethyl-7-carbaguanine. 7-Aminomethyl-7-carbaguanine + 2 NADP+ <=> 7-Cyano-7-carbaguanine + 2 NADPH + 2 H+ (R07605, EC 1.7.1.13). Catalysed by 7-cyano-7-deazaguanine reductase: queF (TAMA11512_06590).

Reaction sequence 9:
1. L-Aspartate <=> 4-Phospho-L-aspartate. Reaction R00480 (TAMA11512_15790), as in step 1 of reaction sequence 6.
2. 4-Phospho-L-aspartate <=> L-Aspartate 4-semialdehyde. Reaction R02291 (TAMA11512_15550), as in step 2 of reaction sequence 6.
3. L-Aspartate 4-semialdehyde <=> (2S,4S)-4-Hydroxy-2,3,4,5-tetrahydrodipicolinate. L-Aspartate 4-semialdehyde + Pyruvate <=> (2S,4S)-4-Hydroxy-2,3,4,5-tetrahydrodipicolinate + H2O (R10147, EC 4.3.3.7). Catalysed by 4-hydroxy-tetrahydrodipicolinate synthase: dapA (TAMA11512_19540), TAMA11512_23500.
4. (2S,4S)-4-Hydroxy-2,3,4,5-tetrahydrodipicolinate <=> 2,3,4,5-Tetrahydrodipicolinate. 2,3,4,5-Tetrahydrodipicolinate + NAD+ + H2O <=> (2S,4S)-4-Hydroxy-2,3,4,5-tetrahydrodipicolinate + NADH + H+ (R04198, EC 1.17.1.8). Catalysed by 4-hydroxy-tetrahydrodipicolinate reductase: dapB (TAMA11512_15560). Alternatively: 2,3,4,5-Tetrahydrodipicolinate + NADP+ + H2O <=> (2S,4S)-4-Hydroxy-2,3,4,5-tetrahydrodipicolinate + NADPH + H+ (R04199, EC 1.17.1.8). Catalysed by 4-hydroxy-tetrahydrodipicolinate reductase: dapB.
5. 2,3,4,5-Tetrahydrodipicolinate <=> L-2-Amino-6-oxoheptanedioate. L-2-Amino-6-oxoheptanedioate <=> 2,3,4,5-Tetrahydrodipicolinate + H2O (R04336). Non-enzymatic.
6. L-2-Amino-6-oxoheptanedioate <=> meso-2,6-Diaminoheptanedioate. meso-2,6-Diaminoheptanedioate + NADP+ + H2O <=> L-2-Amino-6-oxoheptanedioate + Ammonia + NADPH + H+ (R02755, EC 1.4.1.16). Catalysed by diaminopimelate dehydrogenase: TAMA11512_18220.
7. meso-2,6-Diaminoheptanedioate <=> L-Lysine. meso-2,6-Diaminoheptanedioate <=> L-Lysine + CO2 (R00451, EC 4.1.1.20). Catalysed by diaminopimelate decarboxylase: lysA (TAMA11512_17710).

Reaction sequence 10:
1. D-Fructose 6-phosphate <=> D-Glucosamine 6-phosphate. L-Glutamine + D-Fructose 6-phosphate <=> L-Glutamate + D-Glucosamine 6-phosphate (R00768, EC 2.6.1.16). Catalysed by glutamine---fructose-6-phosphate transaminase (isomerizing): glmS (TAMA11512_13540).
2. D-Glucosamine 6-phosphate <=> alpha-D-Glucosamine 1-phosphate. alpha-D-Glucosamine 1-phosphate <=> D-Glucosamine 6-phosphate (R02060, EC 5.4.2.10). Catalysed by phosphoglucosamine mutase: glmM (TAMA11512_07940).
3. alpha-D-Glucosamine 1-phosphate <=> N-Acetyl-alpha-D-glucosamine 1-phosphate. Acetyl-CoA + alpha-D-Glucosamine 1-phosphate <=> CoA + N-Acetyl-alpha-D-glucosamine 1-phosphate (R05332, EC 2.3.1.157). Catalysed by bifunctional UDP-N-acetylglucosamine pyrophosphorylase / glucosamine-1-phosphate N-acetyltransferase: glmU (TAMA11512_14270).
4. N-Acetyl-alpha-D-glucosamine 1-phosphate <=> UDP-N-acetyl-alpha-D-glucosamine. UTP + N-Acetyl-alpha-D-glucosamine 1-phosphate <=> Diphosphate + UDP-N-acetyl-alpha-D-glucosamine (R00416, EC 2.7.7.23). Catalysed by bifunctional UDP-N-acetylglucosamine pyrophosphorylase / glucosamine-1-phosphate N-acetyltransferase: glmU.
5. UDP-N-acetyl-alpha-D-glucosamine <=> UDP-N-acetyl-3-(1-carboxyvinyl)-D-glucosamine. Phosphoenolpyruvate + UDP-N-acetyl-alpha-D-glucosamine <=> UDP-N-acetyl-3-(1-carboxyvinyl)-D-glucosamine + Orthophosphate (R00660, EC 2.5.1.7). Catalysed by UDP-N-acetylglucosamine 1-carboxyvinyltransferase: murA (TAMA11512_00440).
6. UDP-N-acetyl-3-(1-carboxyvinyl)-D-glucosamine <=> UDP-N-acetylmuramate. UDP-N-acetylmuramate + NAD+ <=> UDP-N-acetyl-3-(1-carboxyvinyl)-D-glucosamine + NADH + H+ (R03191, EC 1.3.1.98). Catalysed by UDP-N-acetylmuramate dehydrogenase: murB (TAMA11512_12430). Alternatively: UDP-N-acetylmuramate + NADP+ <=> UDP-N-acetyl-3-(1-carboxyvinyl)-D-glucosamine + NADPH + H+ (R03192, EC 1.3.1.98). Catalysed by UDP-N-acetylmuramate dehydrogenase: murB.

Reaction sequence 11:
1. Chorismate <=> Anthranilate. Chorismate + Ammonia <=> Anthranilate + Pyruvate + H2O (R00985, EC 4.1.3.27). Catalysed by anthranilate synthase component I: trpE (TAMA11512_12140); anthranilate synthase component II: pabA (TAMA11512_12150). Alternatively: Chorismate + L-Glutamine <=> Anthranilate + Pyruvate + L-Glutamate (R00986, EC 4.1.3.27). Catalysed by anthranilate synthase component I: trpE; anthranilate synthase component II: pabA.
2. Anthranilate <=> N-(5-Phospho-D-ribosyl)anthranilate. N-(5-Phospho-D-ribosyl)anthranilate + Diphosphate <=> Anthranilate + 5-Phospho-alpha-D-ribose 1-diphosphate (R01073, EC 2.4.2.18). Catalysed by anthranilate phosphoribosyltransferase: trpD (TAMA11512_21220).
3. N-(5-Phospho-D-ribosyl)anthranilate <=> 1-(2-Carboxyphenylamino)-1-deoxy-D-ribulose 5-phosphate (R03509, EC 5.3.1.24). Catalysed by phosphoribosylanthranilate isomerase: TAMA11512_12100.
4. 1-(2-Carboxyphenylamino)-1-deoxy-D-ribulose 5-phosphate <=> Indoleglycerol phosphate. 1-(2-Carboxyphenylamino)-1-deoxy-D-ribulose 5-phosphate <=> Indoleglycerol phosphate + CO2 + H2O (R03508, EC 4.1.1.48). Catalysed by indole-3-glycerol phosphate synthase: trpC (TAMA11512_12110).
5. Indoleglycerol phosphate <=> L-Tryptophan. L-Serine + Indoleglycerol phosphate <=> L-Tryptophan + D-Glyceraldehyde 3-phosphate + H2O (R02722, EC 4.2.1.20). Catalysed by tryptophan synthase alpha chain: trpA (TAMA11512_12130); tryptophan synthase beta chain: trpB_1 (TAMA11512_03610), trpB_2 (TAMA11512_12120).

Reaction sequence 12:
1. L-Glutamate <=> N-Acetyl-L-glutamate. Acetyl-CoA + L-Glutamate <=> CoA + N-Acetyl-L-glutamate (R00259, EC 2.3.1.1). Catalysed by amino-acid N-acetyltransferase: TAMA11512_12260; glutamate N-acetyltransferase / amino-acid N-acetyltransferase: argJ (TAMA11512_09590).
2. N-Acetyl-L-glutamate <=> N-Acetyl-L-glutamate 5-phosphate. ATP + N-Acetyl-L-glutamate <=> ADP + N-Acetyl-L-glutamate 5-phosphate (R02649, EC 2.7.2.8). Catalysed by acetylglutamate kinase: argB (TAMA11512_09600).
3. N-Acetyl-L-glutamate 5-phosphate <=> N-Acetyl-L-glutamate 5-semialdehyde. N-Acetyl-L-glutamate 5-semialdehyde + Orthophosphate + NADP+ <=> N-Acetyl-L-glutamate 5-phosphate + NADPH + H+ (R03443, EC 1.2.1.38). Catalysed by N-acetyl-gamma-glutamyl-phosphate reductase: argC (TAMA11512_09580).
4. N-Acetyl-L-glutamate 5-semialdehyde <=> N-Acetylornithine. N-Acetylornithine + 2-Oxoglutarate <=> N-Acetyl-L-glutamate 5-semialdehyde + L-Glutamate (R02283, EC 2.6.1.11). Catalysed by acetylornithine/N-succinyldiaminopimelate aminotransferase: TAMA11512_09610.
5. N-Acetylornithine <=> L-Ornithine. N-Acetylornithine + L-Glutamate <=> L-Ornithine + N-Acetyl-L-glutamate (R02282, EC 2.3.1.35). Catalysed by glutamate N-acetyltransferase / amino-acid N-acetyltransferase: argJ.

Reaction sequence 13:
1. IMP <=> Xanthosine 5'-phosphate. IMP + NAD+ + H2O <=> Xanthosine 5'-phosphate + NADH + H+ (R01130, EC 1.1.1.205). Catalysed by IMP dehydrogenase: TAMA11512_11860.
2. Xanthosine 5'-phosphate <=> GMP. ATP + Xanthosine 5'-phosphate + Ammonia <=> AMP + Diphosphate + GMP (R01230, EC 6.3.5.2). Catalysed by GMP synthase (glutamine-hydrolysing): guaA (TAMA11512_04050). Alternatively: ATP + Xanthosine 5'-phosphate + L-Glutamine + H2O <=> AMP + Diphosphate + GMP + L-Glutamate (R01231, EC 6.3.5.2). Catalysed by GMP synthase (glutamine-hydrolysing): guaA.
3. GMP <=> GDP. ATP + GMP <=> ADP + GDP (R00332, EC 2.7.4.8). Catalysed by guanylate kinase: TAMA11512_00110, gmk (TAMA11512_07170).
4. GDP <=> GTP. ATP + GDP <=> ADP + GTP (R00330, EC 2.7.4.6). Catalysed by nucleoside-diphosphate kinase: ndk (TAMA11512_14520).

Reaction sequence 14:
1. UMP <=> UDP. ATP + UMP <=> ADP + UDP (R00158, EC 2.7.4.22). Catalysed by uridylate kinase: pyrH (TAMA11512_09510).
2. UDP <=> UTP. ATP + UDP <=> ADP + UTP (R00156, EC 2.7.4.6). Catalysed by nucleoside-diphosphate kinase: ndk.
3. UTP <=> CTP. ATP + UTP + Ammonia <=> ADP + Orthophosphate + CTP (R00571, EC 6.3.4.2). Catalysed by CTP synthase: TAMA11512_06140. Alternatively: ATP + UTP + L-Glutamine + H2O <=> ADP + Orthophosphate + CTP + L-Glutamate (R00573, EC 6.3.4.2). Catalysed by CTP synthase: TAMA11512_06140.
4. CTP <=> CDP. ATP + CDP <=> ADP + CTP (R00570, EC 2.7.4.6). Catalysed by nucleoside-diphosphate kinase: ndk.

Reaction sequence 15:
1. Sedoheptulose 7-phosphate <=> D-glycero-beta-D-manno-Heptose 7-phosphate (R05645, EC 5.3.1.28). Catalysed by D-sedoheptulose 7-phosphate isomerase: gmhA (TAMA11512_10260).
2. D-glycero-beta-D-manno-Heptose 7-phosphate <=> D-glycero-beta-D-manno-Heptose 1,7-bisphosphate. ATP + D-glycero-beta-D-manno-Heptose 7-phosphate <=> ADP + D-glycero-beta-D-manno-Heptose 1,7-bisphosphate (R05646, EC 2.7.1.167). Catalysed by D-glycero-beta-D-manno-heptose-7-phosphate kinase: TAMA11512_18150, rfaE1 (TAMA11512_18190).
3. D-glycero-beta-D-manno-Heptose 1,7-bisphosphate <=> D-glycero-beta-D-manno-Heptose 1-phosphate. D-glycero-beta-D-manno-Heptose 1,7-bisphosphate + H2O <=> D-glycero-beta-D-manno-Heptose 1-phosphate + Orthophosphate (R05647, EC 3.1.3.82). Catalysed by D-glycero-D-manno-heptose 1,7-bisphosphate phosphatase: gmhB (TAMA11512_18130).

This pathway is Metabolic pathways - Selenomonas sp. TAMA-11512.
KEGG pathway selm01100
Class: Pathway map
